One subsystem of Path2Models BMID000000140742, a genome-scale metabolic model of Chlamydophila psittaci (strain ATCC VR-125 / 6BC): 7 reactions and 2 genes.
The model assigns no subsystems; reactions are grouped by the KEGG pathway of their KEGG reaction, so a group may be only a fragment of its pathway. Arrows are two-way because the pipeline did not curate directions.

reaction | equation | compartment | EC | gene rule | PMID
L-Valine:pyruvate aminotransferase | 3-methyl-2-oxobutanoate + L-alanine zwitterion ⇌ L-valine zwitterion + pyruvate | intracellular | 2.6.1.66 | CPSIT_0896 | -
L-Valine:NAD+ oxidoreductase(deaminating) | H(+) + NADH(2-) + NH4(+) + 3-methyl-2-oxobutanoate ⇌ L-valine zwitterion + H2O + NAD(+) | intracellular | 1.4.1.23, 1.4.1.9 | CPSIT_0896 | -
L-leucine:NAD+ oxidoreductase (deaminating) | H(+) + NADH(2-) + NH4(+) + 4-methyl-2-oxopentanoate ⇌ L-leucine zwitterion + H2O + NAD(+) | intracellular | 1.4.1.9 | CPSIT_0896 or MetaCyc_GC1A_971_MONOMER | -
L-Leucine:2-oxoglutarate aminotransferase | 4-methyl-2-oxopentanoate + L-glutamate ⇌ L-leucine zwitterion + 2-oxoglutarate | intracellular | 2.6.1.42, 2.6.1.6, 2.6.1.67 | CPSIT_0896 | -
L-Valine:2-oxoglutarate aminotransferase | 3-methyl-2-oxobutanoate + L-glutamate ⇌ L-valine zwitterion + 2-oxoglutarate | intracellular | 2.6.1.42, 2.6.1.6 | CPSIT_0896 | -
L-Isoleucine:2-oxoglutarate aminotransferase | 2-oxoglutarate + L-isoleucine zwitterion ⇌ (S)-3-methyl-2-oxovalerate + L-glutamate | intracellular | 2.6.1.42, 2.6.1.67 | CPSIT_0896 | -
L-Isoleucine:NAD+ oxidoreductase(deaminating) | H2O + L-isoleucine zwitterion + NAD(+) ⇌ H(+) + NADH(2-) + NH4(+) + (S)-3-methyl-2-oxovalerate | intracellular | 1.4.1.9 | CPSIT_0896 | -

Genes: CPSIT_0896, MetaCyc_GC1A_971_MONOMER

Subsystem: Valine, leucine and isoleucine biosynthesis